bg11-EX_photon_e:95.61-wt_30Context_Model (extrevaro/e-merlin): genome-scale metabolic model of an organism or community that the file does not name
File bg11-EX_photon_e:95.61-wt_30Context_Model.xml in the GitHub repository extrevaro/e-merlin.

The model has 740 reactions, 795 metabolites and 690 genes. Metabolites by compartment: cytosol 680, periplasm 56, extracellular space 49, thylakoid lumen 10.
The model file names no subsystems; reactions are grouped by the subsystem or pathway that their identifiers have in BiGG, VMH, KEGG or MetaCyc, so a group may be only a fragment of its pathway.

Subsystems (reactions, genes):
- Cell Envelope Biosynthesis: 71, 35
- Cofactor and Prosthetic Group Biosynthesis: 71, 73
- Nucleotide Salvage Pathway: 39, 28
- Fatty acid biosynthesis: 30, 9
- Arginine and proline metabolism: 29, 24
- Glycerophospholipid metabolism: 25, 7
- Galactolipids metabolism: 23, 2
- Glycolysis / Gluconeogenesis: 22, 32
- Purine and Pyrimidine Biosynthesis: 20, 20
- Porphyrin and chlorophyll metabolism: 20, 19
- Exchange and demand reactions: 19, 0
- tRNA charging: 19, 22
- Tyrosine, Tryptophan, and Phenylalanine Metabolism: 19, 21
- Transport, Outer Membrane Porin: 18, 5
- Valine, leucine, and isoleucine metabolism: 17, 13
- Alternate Carbon Metabolism: 15, 19
- Inorganic Ion Transport and Metabolism: 15, 48
- Transport, Inner Membrane: 14, 26
- Carotenoid biosynthesis: 13, 7
- Threonine and Lysine Metabolism: 12, 12
- Folate Metabolism: 12, 11
- Pentose phosphate pathway: 12, 13
- Photosynthesis: 11, 84
- Histidine metabolism: 10, 12
- Oxidative Phosphorylation: 10, 26
- Sulfolipid Biosynthesis: 10, 2
- Ubiquinone and other pterpenoids biosynthesis: 7, 5
- Citric Acid Cycle: 6, 7
- Membrane Lipid Metabolism: 6, 9
- Nitrogen metabolism: 6, 6
- Cysteine Metabolism: 6, 7
- Glutamate metabolism: 6, 10
- Transport: 6, 25
- Pyruvate metabolism: 5, 5
- Methionine Metabolism: 5, 3
- Glyoxylate and dicarboxylate metabolism: 5, 8
- Glycine and Serine Metabolism: 5, 5
- Lipopolysaccharide Biosynthesis / Recycling: 5, 5
- Alanine and Aspartate Metabolism: 4, 5
- Vitamins and Cofactor Biosynthesis: 4, 2
- Riboflavin metabolism: 3, 3
- Amino Acid Metabolism: 3, 3
- Terpenoid backbone biosynthesis: 3, 2
- Glyoxylate Metabolism: 3, 6
- Fructose and mannose metabolism: 3, 5
- Methylglyoxal Metabolism: 3, 4
- Starch and sucrose metabolism: 3, 3
- Anaplerotic Reactions: 3, 3
- Tyrosine metabolism: 2, 2
- Heme Degradation: 2, 3
- cyanophycin metabolism: 2, 2
- PHB byosynthesis: 2, 3
- Pyrimidine metabolism: 2, 3
- Purine metabolism: 2, 2
- Thiamine metabolism: 2, 3
- Glutathione metabolism: 2, 3
- Central Metabolism: 2, 3
- NAD Metabolism: 2, 2
- Nucleotides: 2, 2
- Cofactor biosynthesis: Vitamin B12: 2, 4
- Gluconeogenesis: 2, 2
- Peptidoglycan biosynthesis: 2, 3
- Polyprenyl Metabolism: 2, 1
- Transport: Thylakoid Membrane: 2, 1
- Glycogen and sucrose metabolism: 2, 2
- Steroid biosynthesis: 2, 1
- ROS Detoxification: 1, 1
- Cofactor and Prosthetic Group Biosynthesis, Porphyrin and Chlorophyll Metabolism: 1, 2
- Nucleotide Metabolism: 1, 1
- IMP Biosynthesis: 1, 2
- Folate biosynthesis: 1, 1
- Cholesterol metabolism: 1, 1
- Butanoate metabolism: 1, 2
- Inositol phosphate metabolism: 1, 2
- TCA cycle: 1, 1
- Aminosugar metabolism: 1, 1
- Tetrahydrobiopterin: 1, 1
- Carbon fixation: 1, 2
- Sulfur Cysteine and methionine metabolism: 1, 1
- Terpenoid Biosynthesis: 1, 1
- UREA CYCLE: 1, 7
- Phylloquinone biosynthesis: 1, 1
- Intracellular source/sink: 1, 0
- Biomass and maintenance functions: 1, 0
- Calvin cycle/Pentose phosphate pathway: 1, 1
- Photorespiration/Glyoxylate Degredation: 1, 1
- Amino acid metabolism: Cysteine and Methionine metabolism: 1, 1
- Intracellular demand: 1, 0
- Sterol Metabolism: 1, 1
- Phenylalanine metabolism: 1, 1
- Urea cycle/amino group metabolism: 1, 1
- Reactions with no subsystem: 1, 2
- Vitamin B6 metabolism: 1, 1
- Pyridoxine Metabolism: 1, 1

Biomass reaction Autotrophic Biomass Ecuation: 48.7499 H2O [cytosol] + 53.4862 ATP C10H12N5O13P3 [cytosol] + 0.000335 Nicotinamide adenine dinucleotide phosphate - reduced [cytosol] + 0.00011167 Nicotinamide adenine dinucleotide phosphate [cytosol] + 0.23149 L-Aspartate [cytosol] + 4.4667e-05 Nicotinamide adenine dinucleotide - reduced [cytosol] + 0.0017867 Nicotinamide adenine dinucleotide [cytosol] + 0.03327 Putrescine [cytosol] + 0.13259 GTP C10H12N5O14P3 [cytosol] + 0.000279 Acetyl-CoA [cytosol] + 0.0034222 Beta-Carotene [cytosol] + 3.1267e-05 Malonyl CoA C24H33N7O19P3S [cytosol] + 0.0029056 Zeaxanthin [cytosol] + 0.0025182 Echinenone [cytosol] + 0.27871 L-Glutamate [cytosol] + 0.000223 S-Adenosyl-L-methionine [cytosol] + 0.0001675 Coenzyme A [cytosol] + 0.090279 L-Methionine [cytosol] + 0.000223 10-Formyltetrahydrofolate [cytosol] + 0.00022333 Riboflavin C17H20N4O6 [cytosol] + 0.00022333 5,6,7,8-Tetrahydrofolate [cytosol] + 0.01136 Ammonium [cytosol] + 0.39075 L-Alanine [cytosol] + 0.25602 L-Glutamine [cytosol] + 0.021191 Chlorophyll a [cytosol] + 0.000223 Adenosylcobalamin [cytosol] + 0.0030293 Co2+ [cytosol] + 0.0015338 Digalactosyl-diacylglycerol(n-C16 1) [cytosol] + 7.8137e-05 1,2-Diacyl-3-beta-D-galactosyl-sn-glycerol (n-C18 0) [cytosol] + 0.0003552 Digalactosyl-diacylglycerol(n-C18 0) [cytosol] + 0.00072349 1,2-Diacyl-3-beta-D-galactosyl-sn-glycerol (n-C18 1) [cytosol] + 0.00046418 Digalactosyl-diacylglycerol(n-C18 1) [cytosol] + 0.00072349 1,2-Diacyl-3-beta-D-galactosyl-sn-glycerol (n-C18 1) [cytosol] + 0.13735 UTP C9H11N2O15P3 [cytosol] + 0.00046418 Digalactosyl-diacylglycerol(n-C18 1) [cytosol] + 0.1241 CTP C9H12N3O14P3 [cytosol] + 0.0096572 1,2-Diacyl-3-beta-D-galactosyl-sn-glycerol (n-C18 2) [cytosol] + 0.0053017 Digalactosyl-diacylglycerol(n-C18 2) [cytosol] + 0.014397 1,2-Diacyl-3-beta-D-galactosyl-sn-glycerol (n-C18 3) [cytosol] + 0.011532 Digalactosyl-diacylglycerol(n-C18 3) [cytosol] + 7.2349e-05 1,2-Diacyl-3-beta-D-galactosyl-sn-glycerol (n-C18 3) [cytosol] + 0.00015136 Digalactosyl-diacylglycerol(n-C18 3) [cytosol] + 0.00043409 1,2-Diacyl-3-beta-D-galactosyl-sn-glycerol (n-C18 4) [cytosol] + 0.000223 Chorismate [cytosol] + 0.00062563 Digalactosyl-diacylglycerol(n-C18 4) [cytosol] + 0.045834 L-Cysteine [cytosol] + 0.23195 L-Arginine [cytosol] + 0.1926 L-Lysine [cytosol] + 0.18658 L-Asparagine [cytosol] + 0.33982 Glycine [cytosol] + 0.0002233 5,10-Methylenetetrahydrofolate [cytosol] + 0.21031 Glycogen C6H10O5 [cytosol] + 0.024022 DCTP C9H12N3O13P3 [cytosol] + 0.030329 1,2-Diacyl-3-beta-D-galactosyl-sn-glycerol (n-C16) [cytosol] + 0.020767 Digalactosyl-diacylglycerol(n-C16) [cytosol] + 0.0017653 1,2-Diacyl-3-beta-D-galactosyl-sn-glycerol (n-C16 1) [cytosol] + 0.000223 Reduced glutathione [cytosol] + 0.0075733 Magnesium [cytosol] + 0.006816 Fe2+ [cytosol] + 0.00022333 Protoheme C34H30FeN4O4 [cytosol] + 0.000223 Heme O C49H56FeN4O5 [cytosol] + 0.0002233 Flavin adenine dinucleotide oxidized [cytosol] + 0.000223 Heme A C49H55FeN4O6 [cytosol] + 0.085649 L-Histidine [cytosol] + 0.024092 DGTP C10H12N5O13P3 [cytosol] + 0.026402 DTTP C10H13N2O14P3 [cytosol] + 0.026311 DATP C10H12N5O12P3 [cytosol] + 0.0016142 Gamma-Carotene [cytosol] + 0.28889 L-Isoleucine [cytosol] + 0.23611 L-Proline [cytosol] + 0.26713 L-Serine [cytosol] + 0.52501 L-Leucine [cytosol] + 0.025228 Peptidoglycan subunit of Synechocystis sp. PCC8603 [periplasm] + 0.025228 Lipid A Disaccharide [cytosol] + 5.353e-05 Undecaprenyl diphosphate [cytosol] + 0.0079965 Phosphatidylglycerol (dihexadecanoyl, n-C16:0) [cytosol] + 0.000223 5-Methyltetrahydrofolate [cytosol] + 0.00013632 Phosphatidylglycerol (dihexadec-9-enoyl, n-C16:1) [cytosol] + 0.00027416 Phosphatidylglycerol (dioctadecanoyl, n-C18:0) [cytosol] + 0.00051025 Phosphatidylglycerol (dioctadec-11-enoyl, n-C18:1) [cytosol] + 0.00051025 Phosphatidylglycerol (dioctadec-9-enoyl, n-C18 1) [cytosol] + 0.0051823 Phosphatidylglycerol (dioctadec-9-12-dienoyl, n-C18 2) [cytosol] + 1e-06 Phosphatidylglycerol (dioctadec-6-9-12-trienoyl, n-C18 3) [cytosol] + 0.0012947 Phosphatidylglycerol (dioctadec-9-12-15-trienoyl, n-C18 3) [cytosol] + 0.003787 Sulfate [cytosol] + 1e-06 Phosphatidylglycerol (dioctadec-6-9-12-15-tetraenoyl, n-C18 4) [cytosol] + 0.18473 L-Phenylalanine [cytosol] + 0.31019 L-Valine [cytosol] + 0.0067443 Spermidine [cytosol] + 0.0016444 Phylloquinone [cytosol] + 0.023887 Sulfoquinovosyldiacylglycerol (n-C16 0) [cytosol] + 0.0027596 Sulfoquinovosyldiacylglycerol (n-C16 1) [cytosol] + 0.00025246 Sulfoquinovosyldiacylglycerol (n-C18 3) [cytosol] + 0.00052434 Sulfoquinovosyldiacylglycerol (n-C18 0) [cytosol] + 0.0030684 Sulfoquinovosyldiacylglycerol (n-C18 1) [cytosol] + 0.0030684 Sulfoquinovosyldiacylglycerol (n-C18 1) [cytosol] + 0.0081564 Sulfoquinovosyldiacylglycerol (n-C18 2) [cytosol] + 0.00034956 Sulfoquinovosyldiacylglycerol (n-C18 3) [cytosol] + 1e-06 Sulfoquinovosyldiacylglycerol (n-C18 4) [cytosol] + 0.003787 Sodium [cytosol] + 9.8267e-05 Succinyl-CoA [cytosol] + 0.25278 L-Threonine [cytosol] + 0.13426 L-Tyrosine [cytosol] + 1.4478e-05 Gamma-Tocopherol [cytosol] + 0.00026324 Alpha-Tocopherol [cytosol] + 0.00022376 Delta-Tocopherol [cytosol] + 1.4478e-05 Beta-Tocopherol [cytosol] + 0.1692 Potassium [cytosol] + 0.071297 L-Tryptophan [cytosol] + 0.0030293 Molybdate [cytosol] + 0.006816 Iron (Fe3+) [cytosol] + 0.003029 Manganese [cytosol] + 0.003008 Copper [cytosol] + 0.003008 Zinc [cytosol] + 0.004512 Calcium [cytosol] => 53.35 ADP C10H12N5O10P2 [cytosol] + 53.35 H+ [cytosol] + 0.63107 Diphosphate [cytosol] + 53.3462 Phosphate [cytosol]